One subsystem of 1290.137 (emmamglass/ProbioticsAndWomensHealth), a genome-scale metabolic model of Staphylococcus hominis: 4 reactions and 6 genes.
The model file names no subsystems; reactions are grouped by the subsystem or pathway that their identifiers have in BiGG, VMH, KEGG or MetaCyc, so a group may be only a fragment of its pathway.
Identifiers like shom:EGX58_10895 are KEGG genes, often of other species, which seem to stand in for this genome's matching genes.

- L-Alanine <=> D-Alanine in the cytosol. ALAR (EC 5.1.1.1), encoded by shom:EGX58_10895 or shom:EGX58_08240.
- D-Alanine + (Ribitol phosphate)n + ATP <=> O-D-Alanyl-poly(ribitol phosphate) + PPi + AMP + H+ in the cytosol. D-Alanine:poly(ribitol phosphate) ligase (AMP-forming) (EC 6.1.1.13), encoded by shom:EGX58_02150 or shom:EGX58_02160.
- ATP + 2 D-Alanine => Ala-Ala + ADP + Phosphate + H+ in the cytosol. ALAALAr (EC 6.3.2.4), encoded by shom:EGX58_08205.
- 2-Oxoglutarate + D-Alanine <=> Pyruvate + D-Glutamate in the cytosol. D-Alanine Aminotransferase (EC 2.6.1.21), encoded by shom:EGX58_09355.

Genes: shom:EGX58_02150, shom:EGX58_02160, shom:EGX58_08205, shom:EGX58_10895, shom:EGX58_08240, shom:EGX58_09355

Subsystem: D-Alanine metabolism